One subsystem of The Consensus Genome-Scale Metabolic Model of Yeast (hongzhonglu/digital_cell_course), a genome-scale metabolic model of Saccharomyces cerevisiae S288C: 8 reactions and 5 genes.

reaction | equation | compartment | EC | gene rule | PMID
S-formylglutathione hydralase | H2O + S-formylglutathione -> formate + glutathione + H+ | cytoplasm | 3.1.2.12 | YJL068C | -
2-Deoxy-D-glucose 6-phosphate phosphohydrolase | H2O + 2-deoxy-D-glucose 6-phosphate <-> phosphate + 2-deoxy-D-glucose | cytoplasm | 3.1.3.68 | DOG2 [YHR043C] or DOG1 [YHR044C] | -
beta-glucosidase (methyl-alpha-D-glucoside) | H2O + methyl alpha-D-glucopyranoside <-> D-glucose + methanol | cytoplasm | 3.2.1.21 | - | -
arabinose reductase (D-arabinose) | D-arabinose + H+ + NADPH -> NADP(+) + D-arabinitol | cytoplasm | - | - | -
D-arabinose 1-dehydrogenase (NADP) | D-arabinose + NADP(+) -> D-arabinono-1,4-lactone + H+ + NADPH | cytoplasm | 1.1.1.117 | ARA1 [YBR149W] | -
D-arabinono-1,4-lactone oxidase | D-arabinono-1,4-lactone + oxygen -> dehydro-D-arabinono-1,4-lactone + H+ + hydrogen peroxide | cytoplasm | 1.1.3.37 | ALO1 [YML086C] | 10508108
Carboxylic ester hydrolases | acetate + H+ + Hydroquinone -> H2O + 4-hydroxyphenyl acetate | cytoplasm | 3.1.1.-, 3.1.1.2 | - | -
3-oxopropanoate carboxy-lyase | H+ + 3-oxopropanoate -> acetaldehyde + CO2 | cytoplasm | 4.1.1.-, 4.2.1.155 | - | -

Subsystem: Alternate carbon metabolism